bin_143 (David-Lee86/min-com-choc): thiamine salvage II
Organism: an organism or community that the file does not name
3 reactions and 4 genes.

1. ATP:4-methyl-5-(2-hydroxyethyl)-thiazole 2-phosphotransferase (THIAZOLSYN3-RXN)
   ATP + 5-(2-hydroxyethyl)-4-methylthiazole => H+ + ADP + 4-methyl-5-(2-phosphooxyethyl)thiazole  (cytosol)

2. 2-Methyl-4-amino-5-hydroxymethylpyrimidine-diphosphate:4-methyl-5- (THI-P-SYN-RXN)
   4-methyl-5-(2-phosphooxyethyl)thiazole + 4-amino-2-methyl-5-(diphosphooxymethyl)pyrimidine + H+ => thiamine phosphate + diphosphate  (cytosol)
   Genes: (bin_143_contig14_74585_75157_-) or (bin_143_contig2_141402_142007_-)

3. ATP:thiamin-phosphate phosphotransferase (THI-P-KIN-RXN)
   thiamine phosphate + ATP => thiamine diphosphate + ADP  (cytosol)
   Genes: (bin_143_contig11_100222_100893_+) or (bin_143_contig11_99905_100330_+)

Genes: bin_143_contig14_74585_75157_-, bin_143_contig2_141402_142007_-, bin_143_contig11_100222_100893_+, bin_143_contig11_99905_100330_+